Pathway: Valine, leucine and isoleucine degradation - Helicobacter pylori Shi417
KEGG pathway hhr00280
Organism: Helicobacter pylori Shi417 (Prokaryotes > Bacteria > Campylobacterota > Helicobacter)
Derived from the reference map by orthology, which does not show that the pathway is active here.
Class: Metabolism > Amino acid metabolism

## Reactions
  L-Leucine <=> 4-Methyl-2-oxopentanoate. L-Leucine + 2-Oxoglutarate <=> 4-Methyl-2-oxopentanoate + L-Glutamate (R01090, EC 2.6.1.42). Catalysed by branched-chain amino acid aminotransferase: HPSH417_07150.
  Acetyl-CoA <=> Acetoacetyl-CoA. 2 Acetyl-CoA <=> CoA + Acetoacetyl-CoA (R00238, EC 2.3.1.9). Catalysed by acetyl-CoA C-acetyltransferase: HPSH417_03305.
  Acetoacetate <=> Acetoacetyl-CoA. Succinyl-CoA + Acetoacetate <=> Succinate + Acetoacetyl-CoA (R00410, EC 2.8.3.5). Catalysed by 3-oxoacid CoA-transferase subunit A: HPSH417_03310.
  L-Valine <=> 3-Methyl-2-oxobutanoic acid. L-Valine + 2-Oxoglutarate <=> 3-Methyl-2-oxobutanoic acid + L-Glutamate (R01214, EC 2.6.1.42). Catalysed by branched-chain amino acid aminotransferase: HPSH417_07150.
  L-Isoleucine <=> (S)-3-Methyl-2-oxopentanoic acid. L-Isoleucine + 2-Oxoglutarate <=> (S)-3-Methyl-2-oxopentanoic acid + L-Glutamate (R02199, EC 2.6.1.42). Catalysed by branched-chain amino acid aminotransferase: HPSH417_07150.
